One subsystem of filtered-Reactions.tbl (DriesClose/Validation-PaRMMoSaHN), a genome-scale metabolic model of an organism or community that the file does not name: 11 reactions and 6 genes.

1. CTP: 2-C-Methyl-D-erythritol 4-phosphate cytidylyltransferase, EC 2.7.7.60
   CTP + 2-C-methyl-D-erythritol4-phosphate <-> PPi + 4--cytidine5-diphospho-2-C-methyl-D-erythritol  (cytosol)
   Genes: KMAKEL_02160

2. ATP:4-(Cytidine 5'-diphospho)-2-C-methyl-D-erythritol 2-phosphotransferase, EC 2.7.1.148
   ATP + 4--cytidine5-diphospho-2-C-methyl-D-erythritol -> H+ + ADP + 2-phospho-4--cytidine5-diphospho-2-C-methyl-D-erythritol  (cytosol)
   Genes: KMAKEL_07355

3. 2-Phospho-4-(cytidine 5'-diphospho)-2-C-methyl-D-erythritol CMP-lyase (cyclizing), EC 4.6.1.12
   2-phospho-4--cytidine5-diphospho-2-C-methyl-D-erythritol -> CMP + 2-C-methyl-D-erythritol2-4-cyclodiphosphate  (cytosol)
   Genes: KMAKEL_02160

4. (E)-4-hydroxy-3-methylbut-2-en-1-yl-diphosphate:protein-disulfide, EC 1.17.7.1, 1.17.4.3
   2-C-methyl-D-erythritol2-4-cyclodiphosphate + Protein dithiol -> H2O + 1-Hydroxy-2-methyl-2-butenyl 4-diphosphate + Protein disulfide  (cytosol)
   Genes: KMAKEL_03060

5. isopentenyl-diphosphate:NAD(P)+ oxidoreductase, EC 1.17.7.4, 1.17.1.2
   H+ + NADPH + 1-Hydroxy-2-methyl-2-butenyl 4-diphosphate -> H2O + NADP + Isopentenyldiphosphate  (cytosol)
   Genes: KMAKEL_21510

6. dimethyallyl diphosphate:NADP+ oxidoreductase, EC 1.17.7.4, 1.17.1.2
   H+ + NADPH + 1-Hydroxy-2-methyl-2-butenyl 4-diphosphate -> H2O + NADP + DMAPP  (cytosol)
   Genes: KMAKEL_21510

7. 1-hydroxy-2-methyl-2-(E)-butenyl 4-diphosphate reductase (dmpp), EC 1.17.7.4, 1.17.1.2
   H2O + NAD + DMAPP -> H+ + NADH + 1-Hydroxy-2-methyl-2-butenyl 4-diphosphate  (cytosol)
   Genes: KMAKEL_21510

8. isopentenyl-diphosphate:NAD+ oxidoreductase, EC 1.17.7.4, 1.17.1.2
   H+ + NADH + 1-Hydroxy-2-methyl-2-butenyl 4-diphosphate -> H2O + NAD + Isopentenyldiphosphate  (cytosol)
   Genes: KMAKEL_21510

9. (E)-4-hydroxy-3-methylbut-2-enyl-diphosphate synthase, EC 1.17.7.3
   2 H+ + 2-C-methyl-D-erythritol2-4-cyclodiphosphate + 2 Reducedferredoxin -> H2O + 1-Hydroxy-2-methyl-2-butenyl 4-diphosphate + 2 Oxidizedferredoxin  (cytosol)
   Genes: KMAKEL_03060

10. 1-Deoxy-D-xylulose-5-phosphate pyruvate-lyase (carboxylating), EC 2.2.1.7, 4.1.3.37
   Pyruvate + H+ + Glyceraldehyde3-phosphate -> CO2 + 1-deoxy-D-xylulose5-phosphate  (cytosol)
   Genes: KMAKEL_15595

11. 1-Deoxy-D-xylulose-5-phosphate isomeroreductase, EC 1.1.1.267
   NADP + 2-C-methyl-D-erythritol4-phosphate <-> H+ + NADPH + 1-deoxy-D-xylulose5-phosphate  (cytosol)
   Genes: KMAKEL_01720

Subsystem: methylerythritol phosphate pathway II